A KEGG organism pathway
Organism: Alteromonas macleodii ATCC 27126 (Prokaryotes > Bacteria > other Gammaproteobacteria > Alteromonas)
The steps and any description are KEGG's general ones. This genome's genes are matched to them by orthology.

## Reaction sequence 1
1. D-Ribulose 5-phosphate <=> D-Arabinose 5-phosphate. D-Arabinose 5-phosphate <=> D-Ribulose 5-phosphate (R01530, EC 5.3.1.13). Catalysed by arabinose-5-phosphate isomerase: MASE_03390, MASE_16680.
2. D-Arabinose 5-phosphate => 3-Deoxy-D-manno-octulosonate 8-phosphate. 3-Deoxy-D-manno-octulosonate 8-phosphate + Orthophosphate <=> Phosphoenolpyruvate + D-Arabinose 5-phosphate + H2O (R03254, EC 2.5.1.55). Catalysed by 2-dehydro-3-deoxyphosphooctonate aldolase (KDO 8-P synthase): MASE_06900, MASE_16665.
3. 3-Deoxy-D-manno-octulosonate 8-phosphate => 3-Deoxy-D-manno-octulosonate. 3-Deoxy-D-manno-octulosonate 8-phosphate + H2O <=> 3-Deoxy-D-manno-octulosonate + Orthophosphate (R03350, EC 3.1.3.45). Catalysed by 3-deoxy-D-manno-octulosonate 8-phosphate phosphatase (KDO 8-P phosphatase): MASE_03385.
4. 3-Deoxy-D-manno-octulosonate => CMP-3-deoxy-D-manno-octulosonate. CTP + 3-Deoxy-D-manno-octulosonate <=> Diphosphate + CMP-3-deoxy-D-manno-octulosonate (R03351, EC 2.7.7.38). Catalysed by 3-deoxy-manno-octulosonate cytidylyltransferase (CMP-KDO synthetase): MASE_09015, MASE_16670.

## Reaction sequence 2
1. D-Glucose 1-phosphate => dTDP-glucose. dTTP + D-Glucose 1-phosphate <=> Diphosphate + dTDP-glucose (R02328, EC 2.7.7.24). Catalysed by glucose-1-phosphate thymidylyltransferase: MASE_16560.
2. dTDP-glucose => dTDP-4-oxo-6-deoxy-D-glucose. dTDP-glucose <=> dTDP-4-oxo-6-deoxy-D-glucose + H2O (R06513, EC 4.2.1.46). Catalysed by dTDP-glucose 4,6-dehydratase: MASE_16545.
3. dTDP-4-oxo-6-deoxy-D-glucose <=> dTDP-4-dehydro-beta-L-rhamnose (R06514, EC 5.1.3.13). Catalysed by dTDP-4-dehydrorhamnose 3,5-epimerase: MASE_16555.
4. dTDP-4-dehydro-beta-L-rhamnose => dTDP-L-rhamnose. dTDP-L-rhamnose + NADP+ <=> dTDP-4-dehydro-beta-L-rhamnose + NADPH + H+ (R02777, EC 1.1.1.133). Catalysed by dTDP-4-dehydrorhamnose reductase: MASE_16550.

## Reaction sequence 3
1. GDP-mannose => GDP-4-dehydro-6-deoxy-D-mannose. GDP-mannose <=> GDP-4-dehydro-6-deoxy-D-mannose + H2O (R00888, EC 4.2.1.47). Catalysed by GDPmannose 4,6-dehydratase: MASE_16660.
2. GDP-4-dehydro-6-deoxy-D-mannose => GDP-L-fucose. GDP-L-fucose + NADP+ <=> GDP-4-dehydro-6-deoxy-D-mannose + NADPH + H+ (R05692, EC 1.1.1.271). Catalysed by GDP-L-fucose synthase: MASE_16590.

## Further reactions
* UDP-N-acetyl-alpha-D-glucosamine => UDP-2-acetamido-2,6-dideoxy-beta-L-arabino-hexos-4-ulose. UDP-N-acetyl-alpha-D-glucosamine <=> UDP-2-acetamido-2,6-dideoxy-beta-L-arabino-hexos-4-ulose + H2O (R09697, EC 4.2.1.115). Catalysed by UDP-N-acetylglucosamine 4,6-dehydratase: MASE_04775.
* UDP-glucose => UDP-glucuronate. UDP-glucose + H2O + 2 NAD+ <=> UDP-glucuronate + 2 NADH + 2 H+ (R00286, EC 1.1.1.22). Catalysed by UDPglucose 6-dehydrogenase: MASE_16540.
* Pseudaminic acid => CMP-pseudaminic acid. Pseudaminic acid + CTP <=> CMP-pseudaminic acid + Diphosphate (R09843, EC 2.7.7.81). Catalysed by pseudaminic acid cytidylyltransferase: MASE_04805.
* Sedoheptulose 7-phosphate <=> D-glycero-beta-D-manno-Heptose 7-phosphate (R05645, EC 5.3.1.28). Catalysed by D-sedoheptulose 7-phosphate isomerase: MASE_14720.
* Sedoheptulose 7-phosphate <=> D-glycero-alpha-D-manno-Heptose 7-phosphate (R09769, EC 5.3.1.28). Catalysed by D-sedoheptulose 7-phosphate isomerase: MASE_14720.
* UDP-N-acetyl-alpha-D-glucosamine <=> UDP-N-acetyl-D-mannosamine (R00420, EC 5.1.3.14). Catalysed by UDP-N-acetylglucosamine 2-epimerase (non-hydrolysing): MASE_13135.
* D-Mannose 1-phosphate <=> GDP-mannose. GTP + D-Mannose 1-phosphate <=> Diphosphate + GDP-mannose (R00885, EC 2.7.7.13). Catalysed by mannose-1-phosphate guanylyltransferase: MASE_07330, MASE_16785.
* D-Glucose 1-phosphate <=> UDP-glucose. UTP + D-Glucose 1-phosphate <=> Diphosphate + UDP-glucose (R00289, EC 2.7.7.9). Catalysed by UTP--glucose-1-phosphate uridylyltransferase: MASE_04340.
* N-Acetyl-alpha-D-glucosamine 1-phosphate => UDP-N-acetyl-alpha-D-glucosamine. UTP + N-Acetyl-alpha-D-glucosamine 1-phosphate <=> Diphosphate + UDP-N-acetyl-alpha-D-glucosamine (R00416, EC 2.7.7.23). Catalysed by bifunctional UDP-N-acetylglucosamine pyrophosphorylase / glucosamine-1-phosphate N-acetyltransferase: MASE_18550.

The pathway described above: O-Antigen nucleotide sugar biosynthesis - Alteromonas macleodii ATCC 27126
KEGG pathway amac00541
Class: Metabolism > Glycan biosynthesis and metabolism

## Modules complete in this genome
* CMP-KDO biosynthesis, ribulose-5P => CMP-KDO (M00063)
* dTDP-L-Rha biosynthesis, Glc-1P => dTDP-L-Rha (M00793)
* GDP-L-Fuc biosynthesis, GDP-Man => GDP-L-Fuc (M01016)
